AGORA2 Escherichia coli G58 1: Transport, periplasmatic (part 6 of 6)
Organism: Escherichia coli G58 1
1150 reactions.

968. SCH 57871 Glucuronide diffusion extracellular to periplasm
   SCH 57871 Glucuronide [extracellular space] <-> SCH 57871 Glucuronide [periplasm]

969. Glucuronate transport in via proton symport SCH 57871 Glucuronide, periplasmatic
   proton [periplasm] + SCH 57871 Glucuronide [periplasm] -> proton [cytosol] + SCH 57871 Glucuronide [cytosol]

970. beta-glucuronidase reaction product export SCH 57871, periplasmatic
   SCH 57871 [cytosol] -> SCH 57871 [periplasm]

971. SCH 57871 diffusion extracellular to periplasm
   SCH 57871 [extracellular space] <-> SCH 57871 [periplasm]

972. selenite diffusion extracellular to periplasm
   selenite [extracellular space] <-> selenite [periplasm]

973. selenate diffusion extracellular to periplasm
   selenate [extracellular space] <-> selenate [periplasm]

974. D-serine diffusion extracellular to periplasm
   D-serine [extracellular space] <-> D-serine [periplasm]

975. d_Serine transport via proton symport, periplasmatic
   proton [periplasm] + D-serine [periplasm] <-> proton [cytosol] + D-serine [cytosol]

976. L-serine diffusion extracellular to periplasm
   L-serine [extracellular space] <-> L-serine [periplasm]

977. Major Facilitator (Mfs) Tcdb:2.A.18.8.1, periplasmatic
   proton [periplasm] + L-serine [periplasm] -> proton [cytosol] + L-serine [cytosol]

978. Major Facilitator (Mfs) Tcdb:2.A.1.44.1, periplasmatic
   L-serine [periplasm] <-> L-serine [cytosol]

979. Nw 1689 Acyl Glucuronide diffusion extracellular to periplasm
   Nw 1689 Acyl Glucuronide [extracellular space] <-> Nw 1689 Acyl Glucuronide [periplasm]

980. Glucuronate transport in via proton symport Nw 1689 Acyl Glucuronide, periplasmatic
   proton [periplasm] + Nw 1689 Acyl Glucuronide [periplasm] -> proton [cytosol] + Nw 1689 Acyl Glucuronide [cytosol]

981. beta-glucuronidase reaction product export Nw 1689 (N-Dealkylated Safinamide), periplasmatic
   Nw 1689 (N-Dealkylated Safinamide) [cytosol] -> Nw 1689 (N-Dealkylated Safinamide) [periplasm]

982. Nw 1689 (N-Dealkylated Safinamide) diffusion extracellular to periplasm
   Nw 1689 (N-Dealkylated Safinamide) [extracellular space] <-> Nw 1689 (N-Dealkylated Safinamide) [periplasm]

983. Sulfathiazole Glucuronide diffusion extracellular to periplasm
   Sulfathiazole Glucuronide [extracellular space] <-> Sulfathiazole Glucuronide [periplasm]

984. Glucuronate transport in via proton symport Sulfathiazole Glucuronide, periplasmatic
   proton [periplasm] + Sulfathiazole Glucuronide [periplasm] -> proton [cytosol] + Sulfathiazole Glucuronide [cytosol]

985. beta-glucuronidase reaction product export Sulfathiazole, periplasmatic
   Sulfathiazole [cytosol] -> Sulfathiazole [periplasm]

986. Sulfathiazole diffusion extracellular to periplasm
   Sulfathiazole [extracellular space] <-> Sulfathiazole [periplasm]

987. Siroheme diffusion extracellular to periplasm
   Siroheme [extracellular space] <-> Siroheme [periplasm]

988. Siroheme transport via ABC system, periplasmatic
   ATP [cytosol] + Water [cytosol] + Siroheme [periplasm] -> ADP [cytosol] + proton [cytosol] + hydrogenphosphate [cytosol] + Siroheme [cytosol]

989. simvastatin-acyl-glucuronide diffusion extracellular to periplasm
   simvastatin-acyl-glucuronide [extracellular space] <-> simvastatin-acyl-glucuronide [periplasm]

990. Glucuronate transport in via proton symport simvastatin-acyl-glucuronide, periplasmatic
   proton [periplasm] + simvastatin-acyl-glucuronide [periplasm] -> proton [cytosol] + simvastatin-acyl-glucuronide [cytosol]

991. 2-Sulfamoylacetylphenol Glucuronide diffusion extracellular to periplasm
   2-Sulfamoylacetylphenol Glucuronide [extracellular space] <-> 2-Sulfamoylacetylphenol Glucuronide [periplasm]

992. Glucuronate transport in via proton symport 2-Sulfamoylacetylphenol Glucuronide, periplasmatic
   proton [periplasm] + 2-Sulfamoylacetylphenol Glucuronide [periplasm] -> proton [cytosol] + 2-Sulfamoylacetylphenol Glucuronide [cytosol]

993. beta-glucuronidase reaction product export 2-Sulfamoylacetylphenol, periplasmatic
   2-Sulfamoylacetylphenol [cytosol] -> 2-Sulfamoylacetylphenol [periplasm]

994. 2-Sulfamoylacetylphenol diffusion extracellular to periplasm
   2-Sulfamoylacetylphenol [extracellular space] <-> 2-Sulfamoylacetylphenol [periplasm]

995. beta-glucuronidase reaction product export simvastatin dihydroxy acid form, periplasmatic
   simvastatin dihydroxy acid form [cytosol] -> simvastatin dihydroxy acid form [periplasm]

996. simvastatin dihydroxy acid form diffusion extracellular to periplasm
   simvastatin dihydroxy acid form [extracellular space] <-> simvastatin dihydroxy acid form [periplasm]

997. SN38 glucuronide diffusion extracellular to periplasm
   SN38 glucuronide [extracellular space] <-> SN38 glucuronide [periplasm]

998. Glucuronate transport in via proton symport SN38 glucuronide, periplasmatic
   proton [periplasm] + SN38 glucuronide [periplasm] -> proton [cytosol] + SN38 glucuronide [cytosol]

999. beta-glucuronidase reaction product export SN-38 (active metabolite of irinotecan), periplasmatic
   SN-38 [cytosol] -> SN-38 [periplasm]

1000. SN-38 diffusion extracellular to periplasm
   SN-38 [extracellular space] <-> SN-38 [periplasm]

1001. sulfate diffusion extracellular to periplasm
   sulfate [extracellular space] <-> sulfate [periplasm]

1002. sulfate transport in via proton symport, periplasmatic
   proton [periplasm] + sulfate [periplasm] <-> proton [cytosol] + sulfate [cytosol]

1003. sulfate transport via ABC system, periplasmatic, EC 3.6.3.25
   ATP [cytosol] + Water [cytosol] + sulfate [periplasm] -> ADP [cytosol] + proton [cytosol] + hydrogenphosphate [cytosol] + sulfate [cytosol]

1004. Spermidine diffusion extracellular to periplasm
   Spermidine [extracellular space] <-> Spermidine [periplasm]

1005. spermidine transport via ABC system, periplasmatic, EC 3.6.3.31
   ATP [cytosol] + Water [cytosol] + Spermidine [periplasm] -> ADP [cytosol] + proton [cytosol] + hydrogenphosphate [cytosol] + Spermidine [cytosol]

1006. Sulfinpyrazone Glucuronide diffusion extracellular to periplasm
   Sulfinpyrazone Glucuronide [extracellular space] <-> Sulfinpyrazone Glucuronide [periplasm]

1007. Glucuronate transport in via proton symport Sulfinpyrazone Glucuronide, periplasmatic
   proton [periplasm] + Sulfinpyrazone Glucuronide [periplasm] -> proton [cytosol] + Sulfinpyrazone Glucuronide [cytosol]

1008. Sulfinpyrazone Sulfone Glucuronide diffusion extracellular to periplasm
   Sulfinpyrazone Sulfone Glucuronide [extracellular space] <-> Sulfinpyrazone Sulfone Glucuronide [periplasm]

1009. Glucuronate transport in via proton symport Sulfinpyrazone Sulfone Glucuronide, periplasmatic
   proton [periplasm] + Sulfinpyrazone Sulfone Glucuronide [periplasm] -> proton [cytosol] + Sulfinpyrazone Sulfone Glucuronide [cytosol]

1010. beta-glucuronidase reaction product export Sulfinpyrazone Sulfone, periplasmatic
   Sulfinpyrazone Sulfone [cytosol] -> Sulfinpyrazone Sulfone [periplasm]

1011. Sulfinpyrazone Sulfone diffusion extracellular to periplasm
   Sulfinpyrazone Sulfone [extracellular space] <-> Sulfinpyrazone Sulfone [periplasm]

1012. beta-glucuronidase reaction product export Sulfinpyrazone, periplasmatic
   Sulfinpyrazone [cytosol] -> Sulfinpyrazone [periplasm]

1013. Sulfinpyrazone diffusion extracellular to periplasm
   Sulfinpyrazone [extracellular space] <-> Sulfinpyrazone [periplasm]

1014. Sitagliptin M3 (Ether Glucuronide Conjugate Of A Hydroxylated Derivative) diffusion extracellular to periplasm
   Sitagliptin M3 (Ether Glucuronide Conjugate Of A Hydroxylated Derivative) [extracellular space] <-> Sitagliptin M3 (Ether Glucuronide Conjugate Of A Hydroxylated Derivative) [periplasm]

1015. Glucuronate transport in via proton symport Sitagliptin M3 (Ether Glucuronide Conjugate Of A Hydroxylated Derivative), periplasm... <Preview truncated at 128 characters>
   proton [periplasm] + Sitagliptin M3 (Ether Glucuronide Conjugate Of A Hydroxylated Derivative) [periplasm] -> proton [cytosol] + Sitagliptin M3 (Ether Glucuronide Conjugate Of A Hydroxylated Derivative) [cytosol]

1016. Sitagliptin M4 (N-Carbomyl Glucuronide Conjugate) diffusion extracellular to periplasm
   Sitagliptin M4 (N-Carbomyl Glucuronide Conjugate) [extracellular space] <-> Sitagliptin M4 (N-Carbomyl Glucuronide Conjugate) [periplasm]

1017. Glucuronate transport in via proton symport Sitagliptin M4 (N-Carbomyl Glucuronide Conjugate), periplasmatic
   proton [periplasm] + Sitagliptin M4 (N-Carbomyl Glucuronide Conjugate) [periplasm] -> proton [cytosol] + Sitagliptin M4 (N-Carbomyl Glucuronide Conjugate) [cytosol]

1018. beta-glucuronidase reaction product export Sitagliptin, periplasmatic
   Sitagliptin [cytosol] -> Sitagliptin [periplasm]

1019. Sitagliptin diffusion extracellular to periplasm
   Sitagliptin [extracellular space] <-> Sitagliptin [periplasm]

1020. Stachyose diffusion extracellular to periplasm
   Stachyose [extracellular space] <-> Stachyose [periplasm]

1021. stachyose transport via ABC system (import), periplasmatic
   ATP [cytosol] + Water [cytosol] + Stachyose [periplasm] -> ADP [cytosol] + proton [cytosol] + hydrogenphosphate [cytosol] + Stachyose [cytosol]

1022. Sucrose diffusion extracellular to periplasm
   Sucrose [extracellular space] <-> Sucrose [periplasm]

1023. sucrose transport via PEP:Pyr PTS, periplasmatic
   Phosphoenolpyruvate [cytosol] + Sucrose [periplasm] -> Pyruvate [cytosol] + Sucrose 6-phosphate [cytosol]

1024. sulfoacetate diffusion extracellular to periplasm
   sulfoacetate [extracellular space] <-> sulfoacetate [periplasm]

1025. sulfoacetate transport via ABC system, periplasmatic
   ATP [cytosol] + Water [cytosol] + sulfoacetate [periplasm] -> ADP [cytosol] + proton [cytosol] + hydrogenphosphate [cytosol] + sulfoacetate [cytosol]

1026. S-4-Hydroxywarfarin Glucuronate diffusion extracellular to periplasm
   S-4-Hydroxywarfarin Glucuronate [extracellular space] <-> S-4-Hydroxywarfarin Glucuronate [periplasm]

1027. Glucuronate transport in via proton symport S-4-Hydroxywarfarin Glucuronate, periplasmatic
   S-4-Hydroxywarfarin Glucuronate [periplasm] + proton [periplasm] -> S-4-Hydroxywarfarin Glucuronate [cytosol] + proton [cytosol]

1028. beta-glucuronidase reaction product export S-4-Hydroxywarfarin, periplasmatic
   S-4-Hydroxywarfarin [cytosol] -> S-4-Hydroxywarfarin [periplasm]

1029. S-4-Hydroxywarfarin diffusion extracellular to periplasm
   S-4-Hydroxywarfarin [extracellular space] <-> S-4-Hydroxywarfarin [periplasm]

1030. S-6-Hydroxywarfarin Glucuronate diffusion extracellular to periplasm
   S-6-Hydroxywarfarin Glucuronate [extracellular space] <-> S-6-Hydroxywarfarin Glucuronate [periplasm]

1031. Glucuronate transport in via proton symport S-6-Hydroxywarfarin Glucuronate, periplasmatic
   S-6-Hydroxywarfarin Glucuronate [periplasm] + proton [periplasm] -> S-6-Hydroxywarfarin Glucuronate [cytosol] + proton [cytosol]

1032. beta-glucuronidase reaction product export S-6-Hydroxywarfarin, periplasmatic
   S-6-Hydroxywarfarin [cytosol] -> S-6-Hydroxywarfarin [periplasm]

1033. S-6-Hydroxywarfarin diffusion extracellular to periplasm
   S-6-Hydroxywarfarin [extracellular space] <-> S-6-Hydroxywarfarin [periplasm]

1034. D-Tagaturonate diffusion extracellular to periplasm
   D-Tagaturonate [extracellular space] <-> D-Tagaturonate [periplasm]

1035. D-Tagaturonate transport via ABC system, periplasmatic
   ATP [cytosol] + Water [cytosol] + D-Tagaturonate [periplasm] -> ADP [cytosol] + proton [cytosol] + hydrogenphosphate [cytosol] + D-Tagaturonate [cytosol]

1036. N-(2-Methyl-3-Chlorophenyl)-Anthranilic Acid diffusion extracellular to periplasm
   N-(2-Methyl-3-Chlorophenyl)-Anthranilic Acid [extracellular space] <-> N-(2-Methyl-3-Chlorophenyl)-Anthranilic Acid [periplasm]

1037. Glucuronate transport in via proton symport N-(2-Methyl-3-Chlorophenyl)-Anthranilic Acid, periplasmatic
   proton [periplasm] + N-(2-Methyl-3-Chlorophenyl)-Anthranilic Acid [periplasm] -> proton [cytosol] + N-(2-Methyl-3-Chlorophenyl)-Anthranilic Acid [cytosol]

1038. Taurine diffusion extracellular to periplasm
   Taurine [extracellular space] <-> Taurine [periplasm]

1039. taurine transport via ABC system, periplasmatic, EC 3.6.3.36
   ATP [cytosol] + Water [cytosol] + Taurine [periplasm] -> ADP [cytosol] + proton [cytosol] + hydrogenphosphate [cytosol] + Taurine [cytosol]

1040. Taurocholate diffusion extracellular to periplasm
   taurocholate [extracellular space] <-> taurocholate [periplasm]

1041. taurochenodeoxycholate diffusion extracellular to periplasm
   taurochenodeoxycholate [extracellular space] <-> taurochenodeoxycholate [periplasm]

1042. Taurodeoxycholic acid diffusion extracellular to periplasm
   Taurodeoxycholic acid [extracellular space] <-> Taurodeoxycholic acid [periplasm]

1043. Troglitazone Glucuronide diffusion extracellular to periplasm
   Troglitazone Glucuronide [extracellular space] <-> Troglitazone Glucuronide [periplasm]

1044. Glucuronate transport in via proton symport Troglitazone Glucuronide, periplasmatic
   proton [periplasm] + Troglitazone Glucuronide [periplasm] -> proton [cytosol] + Troglitazone Glucuronide [cytosol]

1045. beta-glucuronidase reaction product export Troglitazone, periplasmatic
   Troglitazone [cytosol] -> Troglitazone [periplasm]

1046. Troglitazone diffusion extracellular to periplasm
   Troglitazone [extracellular space] <-> Troglitazone [periplasm]

1047. Tetrahydrofolate secretion, periplasmatic
   5,6,7,8-Tetrahydrofolate [cytosol] -> 5,6,7,8-Tetrahydrofolate [periplasm]

1048. 5,6,7,8-Tetrahydrofolate diffusion extracellular to periplasm
   5,6,7,8-Tetrahydrofolate [extracellular space] <-> 5,6,7,8-Tetrahydrofolate [periplasm]

1049. Thiamin diffusion extracellular to periplasm
   Thiamin [extracellular space] <-> Thiamin [periplasm]

1050. thiamine transport via ABC system, periplasmatic
   ATP [cytosol] + Water [cytosol] + Thiamin [periplasm] -> ADP [cytosol] + proton [cytosol] + hydrogenphosphate [cytosol] + Thiamin [cytosol]

1051. Thiamine export via diffusion, periplasmatic
   Thiamin [cytosol] -> Thiamin [periplasm]

1052. L-threonine diffusion extracellular to periplasm
   L-threonine [extracellular space] <-> L-threonine [periplasm]

1053. L-threonine reversible transport via proton symport, periplasmatic
   proton [periplasm] + L-threonine [periplasm] <-> proton [cytosol] + L-threonine [cytosol]

1054. beta-glucuronidase reaction product export thiomethyl-sulphoxide-conjugate-acetaminophen, periplasmatic
   thiomethyl-sulphoxide-conjugate-acetaminophen [cytosol] -> thiomethyl-sulphoxide-conjugate-acetaminophen [periplasm]

1055. thiomethyl-sulphoxide-conjugate-acetaminophen diffusion extracellular to periplasm
   thiomethyl-sulphoxide-conjugate-acetaminophen [extracellular space] <-> thiomethyl-sulphoxide-conjugate-acetaminophen [periplasm]

1056. Thymidine diffusion extracellular to periplasm
   Thymidine [extracellular space] <-> Thymidine [periplasm]

1057. Thymidine Transport in via Proton Symport Reversible, periplasmatic
   proton [periplasm] + Thymidine [periplasm] <-> proton [cytosol] + Thymidine [cytosol]

1058. beta-glucuronidase reaction product export Tolfenamic Acid 1A, periplasmatic
   Tolfenamic Acid 1A [cytosol] -> Tolfenamic Acid 1A [periplasm]

1059. Tolfenamic Acid 1A diffusion extracellular to periplasm
   Tolfenamic Acid 1A [extracellular space] <-> Tolfenamic Acid 1A [periplasm]

1060. beta-glucuronidase reaction product export Tolfenamic Acid 1B, periplasmatic
   Tolfenamic Acid 1B [cytosol] -> Tolfenamic Acid 1B [periplasm]

1061. Tolfenamic Acid 1B diffusion extracellular to periplasm
   Tolfenamic Acid 1B [extracellular space] <-> Tolfenamic Acid 1B [periplasm]

1062. beta-glucuronidase reaction product export Tolfenamic Acid 1X, periplasmatic
   Tolfenamic Acid 1X [cytosol] -> Tolfenamic Acid 1X [periplasm]

1063. Tolfenamic Acid 1X diffusion extracellular to periplasm
   Tolfenamic Acid 1X [extracellular space] <-> Tolfenamic Acid 1X [periplasm]

1064. beta-glucuronidase reaction product export Tolfenamic Acid 2A, periplasmatic
   Tolfenamic Acid 2A [cytosol] -> Tolfenamic Acid 2A [periplasm]

1065. Tolfenamic Acid 2A diffusion extracellular to periplasm
   Tolfenamic Acid 2A [extracellular space] <-> Tolfenamic Acid 2A [periplasm]

1066. beta-glucuronidase reaction product export Tolfenamic Acid 2, periplasmatic
   Tolfenamic Acid 2 [cytosol] -> Tolfenamic Acid 2 [periplasm]

1067. Tolfenamic Acid 2 diffusion extracellular to periplasm
   Tolfenamic Acid 2 [extracellular space] <-> Tolfenamic Acid 2 [periplasm]

1068. beta-glucuronidase reaction product export Tolfenamic Acid 3, periplasmatic
   Tolfenamic Acid 3 [cytosol] -> Tolfenamic Acid 3 [periplasm]

1069. Tolfenamic Acid 3 diffusion extracellular to periplasm
   Tolfenamic Acid 3 [extracellular space] <-> Tolfenamic Acid 3 [periplasm]

1070. beta-glucuronidase reaction product export Tolfenamic Acid 4, periplasmatic
   Tolfenamic Acid 4 [cytosol] -> Tolfenamic Acid 4 [periplasm]

1071. Tolfenamic Acid 4 diffusion extracellular to periplasm
   Tolfenamic Acid 4 [extracellular space] <-> Tolfenamic Acid 4 [periplasm]

1072. N-(2-Hydroxymethyl-3-Chlorophenyl)-Anthranilic Acid  diffusion extracellular to periplasm
   N-(2-Hydroxymethyl-3-Chlorophenyl)-Anthranilic Acid [extracellular space] <-> N-(2-Hydroxymethyl-3-Chlorophenyl)-Anthranilic Acid [periplasm]

1073. Glucuronate transport in via proton symport N-(2-Hydroxymethyl-3-Chlorophenyl)-Anthranilic Acid, periplasmatic
   proton [periplasm] + N-(2-Hydroxymethyl-3-Chlorophenyl)-Anthranilic Acid [periplasm] -> proton [cytosol] + N-(2-Hydroxymethyl-3-Chlorophenyl)-Anthranilic Acid [cytosol]

1074. N-(2-Hydroxymethyl-3-Chloro-4-Hydroxyphenyl)-Anthranilic Acid  diffusion extracellular to periplasm
   N-(2-Hydroxymethyl-3-Chloro-4-Hydroxyphenyl)-Anthranilic Acid [extracellular space] <-> N-(2-Hydroxymethyl-3-Chloro-4-Hydroxyphenyl)-Anthranilic Acid [periplasm]

1075. Glucuronate transport in via proton symport N-(2-Hydroxymethyl-3-Chloro-4-Hydroxyphenyl)-Anthranilic Acid, periplasmatic
   proton [periplasm] + N-(2-Hydroxymethyl-3-Chloro-4-Hydroxyphenyl)-Anthranilic Acid [periplasm] -> proton [cytosol] + N-(2-Hydroxymethyl-3-Chloro-4-Hydroxyphenyl)-Anthranilic Acid [cytosol]

1076. N-(2-Formyl-3-Chlorophenyl) Anthranilic Acid  diffusion extracellular to periplasm
   N-(2-Formyl-3-Chlorophenyl) Anthranilic Acid [extracellular space] <-> N-(2-Formyl-3-Chlorophenyl) Anthranilic Acid [periplasm]

1077. Glucuronate transport in via proton symport N-(2-Formyl-3-Chlorophenyl) Anthranilic Acid, periplasmatic
   proton [periplasm] + N-(2-Formyl-3-Chlorophenyl) Anthranilic Acid [periplasm] -> proton [cytosol] + N-(2-Formyl-3-Chlorophenyl) Anthranilic Acid [cytosol]

1078. Tolfenamic Acid M4A diffusion extracellular to periplasm
   Tolfenamic Acid M4A [extracellular space] <-> Tolfenamic Acid M4A [periplasm]

1079. Glucuronate transport in via proton symport Tolfenamic Acid M4A, periplasmatic
   proton [periplasm] + Tolfenamic Acid M4A [periplasm] -> proton [cytosol] + Tolfenamic Acid M4A [cytosol]

1080. N-(2-Methyl-3- Chloro-4-Hydroxyphenyl)-Anthranilic Acid  diffusion extracellular to periplasm
   N-(2-Methyl-3- Chloro-4-Hydroxyphenyl)-Anthranilic Acid [extracellular space] <-> N-(2-Methyl-3- Chloro-4-Hydroxyphenyl)-Anthranilic Acid [periplasm]

1081. Glucuronate transport in via proton symport N-(2-Methyl-3- Chloro-4-Hydroxyphenyl)-Anthranilic Acid, periplasmatic
   proton [periplasm] + N-(2-Methyl-3- Chloro-4-Hydroxyphenyl)-Anthranilic Acid [periplasm] -> proton [cytosol] + N-(2-Methyl-3- Chloro-4-Hydroxyphenyl)-Anthranilic Acid [cytosol]

1082. Tolfenamic Acid M5A diffusion extracellular to periplasm
   Tolfenamic Acid M5A [extracellular space] <-> Tolfenamic Acid M5A [periplasm]

1083. Glucuronate transport in via proton symport Tolfenamic Acid M5A, periplasmatic
   proton [periplasm] + Tolfenamic Acid M5A [periplasm] -> proton [cytosol] + Tolfenamic Acid M5A [cytosol]

1084. Tolfenamic Acid M5B diffusion extracellular to periplasm
   Tolfenamic Acid M5B [extracellular space] <-> Tolfenamic Acid M5B [periplasm]

1085. Glucuronate transport in via proton symport Tolfenamic Acid M5B, periplasmatic
   proton [periplasm] + Tolfenamic Acid M5B [periplasm] -> proton [cytosol] + Tolfenamic Acid M5B [cytosol]

1086. N-(2-Methyl-3-Chloro-5-Hydroxyphenyl)-Anthranilic Acid  diffusion extracellular to periplasm
   N-(2-Methyl-3-Chloro-5-Hydroxyphenyl)-Anthranilic Acid [extracellular space] <-> N-(2-Methyl-3-Chloro-5-Hydroxyphenyl)-Anthranilic Acid [periplasm]

1087. Glucuronate transport in via proton symport N-(2-Methyl-3-Chloro-5-Hydroxyphenyl)-Anthranilic Acid, periplasmatic
   proton [periplasm] + N-(2-Methyl-3-Chloro-5-Hydroxyphenyl)-Anthranilic Acid [periplasm] -> proton [cytosol] + N-(2-Methyl-3-Chloro-5-Hydroxyphenyl)-Anthranilic Acid [cytosol]

1088. beta-glucuronidase reaction product export N-(2-Methyl-3-Chloro-5-Hydroxyphenyl)-Anthranilic Acid, periplasmatic
   N-(2-Methyl-3-Chloro-5-Hydroxyphenyl)-Anthranilic Acid [cytosol] -> N-(2-Methyl-3-Chloro-5-Hydroxyphenyl)-Anthranilic Acid [periplasm]

1089. N-(2-Carboxy-3-Chlorophenyl)-Anthranilic Acid  diffusion extracellular to periplasm
   N-(2-Carboxy-3-Chlorophenyl)-Anthranilic Acid [extracellular space] <-> N-(2-Carboxy-3-Chlorophenyl)-Anthranilic Acid [periplasm]

1090. Glucuronate transport in via proton symport N-(2-Carboxy-3-Chlorophenyl)-Anthranilic Acid, periplasmatic
   proton [periplasm] + N-(2-Carboxy-3-Chlorophenyl)-Anthranilic Acid [periplasm] -> proton [cytosol] + N-(2-Carboxy-3-Chlorophenyl)-Anthranilic Acid [cytosol]

1091. N-(2-Methyl-3-Chloro-4-Metoxyphenyl)-Anthranilic Acid  diffusion extracellular to periplasm
   N-(2-Methyl-3-Chloro-4-Metoxyphenyl)-Anthranilic Acid [extracellular space] <-> N-(2-Methyl-3-Chloro-4-Metoxyphenyl)-Anthranilic Acid [periplasm]

1092. Glucuronate transport in via proton symport N-(2-Methyl-3-Chloro-4-Metoxyphenyl)-Anthranilic Acid, periplasmatic
   proton [periplasm] + N-(2-Methyl-3-Chloro-4-Metoxyphenyl)-Anthranilic Acid [periplasm] -> proton [cytosol] + N-(2-Methyl-3-Chloro-4-Metoxyphenyl)-Anthranilic Acid [cytosol]

1093. beta-glucuronidase reaction product export Tolfenamic Acid, periplasmatic
   Tolfenamic Acid [cytosol] -> Tolfenamic Acid [periplasm]

1094. Tolfenamic Acid diffusion extracellular to periplasm
   Tolfenamic Acid [extracellular space] <-> Tolfenamic Acid [periplasm]

1095. Telmisartan Glucuronide diffusion extracellular to periplasm
   Telmisartan Glucuronide [extracellular space] <-> Telmisartan Glucuronide [periplasm]

1096. Glucuronate transport in via proton symport Telmisartan Glucuronide, periplasmatic
   proton [periplasm] + Telmisartan Glucuronide [periplasm] -> proton [cytosol] + Telmisartan Glucuronide [cytosol]

1097. beta-glucuronidase reaction product export Telmisartan, periplasmatic
   Telmisartan [cytosol] -> Telmisartan [periplasm]

1098. Telmisartan diffusion extracellular to periplasm
   Telmisartan [extracellular space] <-> Telmisartan [periplasm]

1099. beta-glucuronidase reaction product export thiomethyl-conjugate-acetaminophen, periplasmatic
   thiomethyl-conjugate-acetaminophen [cytosol] -> thiomethyl-conjugate-acetaminophen [periplasm]

1100. thiomethyl-conjugate-acetaminophen diffusion extracellular to periplasm
   thiomethyl-conjugate-acetaminophen [extracellular space] <-> thiomethyl-conjugate-acetaminophen [periplasm]

1101. Trimethylamine N-oxide diffusion extracellular to periplasm
   Trimethylamine N-oxide [extracellular space] <-> Trimethylamine N-oxide [periplasm]

1102. trimethylamine diffusion extracellular to periplasm
   trimethylamine [extracellular space] <-> trimethylamine [periplasm]

1103. Tolcapone N-Acetyl Amino Glucuronide diffusion extracellular to periplasm
   Tolcapone N-Acetyl Amino Glucuronide [extracellular space] <-> Tolcapone N-Acetyl Amino Glucuronide [periplasm]

1104. Glucuronate transport in via proton symport Tolcapone N-Acetyl Amino Glucuronide, periplasmatic
   proton [periplasm] + Tolcapone N-Acetyl Amino Glucuronide [periplasm] -> proton [cytosol] + Tolcapone N-Acetyl Amino Glucuronide [cytosol]

1105. beta-glucuronidase reaction product export Tolcapone N-Acetyl Amino Metabolite, periplasmatic
   Tolcapone N-Acetyl Amino Metabolite [cytosol] -> Tolcapone N-Acetyl Amino Metabolite [periplasm]

1106. Tolcapone N-Acetyl Amino Metabolite diffusion extracellular to periplasm
   Tolcapone N-Acetyl Amino Metabolite [extracellular space] <-> Tolcapone N-Acetyl Amino Metabolite [periplasm]

1107. Tolcapone Amine Glucuronide diffusion extracellular to periplasm
   Tolcapone Amine Glucuronide [extracellular space] <-> Tolcapone Amine Glucuronide [periplasm]

1108. Glucuronate transport in via proton symport Tolcapone Amine Glucuronide, periplasmatic
   proton [periplasm] + Tolcapone Amine Glucuronide [periplasm] -> proton [cytosol] + Tolcapone Amine Glucuronide [cytosol]

1109. beta-glucuronidase reaction product export Tolcapone Amine Derivative, periplasmatic
   Tolcapone Amine Derivative [cytosol] -> Tolcapone Amine Derivative [periplasm]

1110. Tolcapone Amine Derivative diffusion extracellular to periplasm
   Tolcapone Amine Derivative [extracellular space] <-> Tolcapone Amine Derivative [periplasm]

1111. Tolcapone 3-Beta-D-Glucuronide diffusion extracellular to periplasm
   Tolcapone 3-Beta-D-Glucuronide [extracellular space] <-> Tolcapone 3-Beta-D-Glucuronide [periplasm]

1112. Glucuronate transport in via proton symport Tolcapone 3-Beta-D-Glucuronide, periplasmatic
   proton [periplasm] + Tolcapone 3-Beta-D-Glucuronide [periplasm] -> proton [cytosol] + Tolcapone 3-Beta-D-Glucuronide [cytosol]

1113. beta-glucuronidase reaction product export Tolcapone?Ñ?è, periplasmatic
   Tolcapone [cytosol] -> Tolcapone [periplasm]

1114. Tolcapone?Ñ?è diffusion extracellular to periplasm
   Tolcapone [extracellular space] <-> Tolcapone [periplasm]

1115. beta-glucuronidase reaction product export Tempol Hydroxylamine, periplasmatic
   Tempol Hydroxylamine [cytosol] -> Tempol Hydroxylamine [periplasm]

1116. Tempol Hydroxylamine diffusion extracellular to periplasm
   Tempol Hydroxylamine [extracellular space] <-> Tempol Hydroxylamine [periplasm]

1117. Tempol 1-O-Glucuronide And 4-O-Glucoside diffusion extracellular to periplasm
   Tempol 1-O-Glucuronide And 4-O-Glucoside [extracellular space] <-> Tempol 1-O-Glucuronide And 4-O-Glucoside [periplasm]

1118. Glucuronate transport in via proton symport Tempol 1-O-Glucuronide And 4-O-Glucoside, periplasmatic
   proton [periplasm] + Tempol 1-O-Glucuronide And 4-O-Glucoside [periplasm] -> proton [cytosol] + Tempol 1-O-Glucuronide And 4-O-Glucoside [cytosol]

1119. Tempol 4-O-Glucuronide diffusion extracellular to periplasm
   Tempol 4-O-Glucuronide [extracellular space] <-> Tempol 4-O-Glucuronide [periplasm]

1120. Glucuronate transport in via proton symport Tempol 4-O-Glucuronide, periplasmatic
   proton [periplasm] + Tempol 4-O-Glucuronide [periplasm] -> proton [cytosol] + Tempol 4-O-Glucuronide [cytosol]

1121. beta-glucuronidase reaction product export Tempol 4-O-Glucoside, periplasmatic
   Tempol 4-O-Glucoside [cytosol] -> Tempol 4-O-Glucoside [periplasm]

1122. Tempol 4-O-Glucoside diffusion extracellular to periplasm
   Tempol 4-O-Glucoside [extracellular space] <-> Tempol 4-O-Glucoside [periplasm]

1123. Trehalose diffusion extracellular to periplasm
   Trehalose [extracellular space] <-> Trehalose [periplasm]

1124. trehalose transport via PEP:Pyr PTS, periplasmatic, EC 2.7.1.69
   Phosphoenolpyruvate [cytosol] + Trehalose [periplasm] -> Pyruvate [cytosol] + alpha,alpha-Trehalose 6-phosphate [cytosol]

1125. L-tryptophan diffusion extracellular to periplasm
   L-tryptophan [extracellular space] <-> L-tryptophan [periplasm]

1126. L-tryptophan reversible transport via proton symport, periplasmatic
   proton [periplasm] + L-tryptophan [periplasm] <-> proton [cytosol] + L-tryptophan [cytosol]

1127. thiomethyl-sulphoxide-acetaminophen-glucuronide diffusion extracellular to periplasm
   thiomethyl-sulphoxide-acetaminophen-glucuronide [extracellular space] <-> thiomethyl-sulphoxide-acetaminophen-glucuronide [periplasm]

1128. Glucuronate transport in via proton symport thiomethyl-sulphoxide-acetaminophen-glucuronide, periplasmatic
   proton [periplasm] + thiomethyl-sulphoxide-acetaminophen-glucuronide [periplasm] -> proton [cytosol] + thiomethyl-sulphoxide-acetaminophen-glucuronide [cytosol]

1129. thiosulfate(2-) diffusion extracellular to periplasm
   thiosulfate(2-) [extracellular space] <-> thiosulfate(2-) [periplasm]

1130. thiosulfate transport via ABC system, periplasmatic, EC 3.6.3.25
   ATP [cytosol] + Water [cytosol] + thiosulfate(2-) [periplasm] -> ADP [cytosol] + proton [cytosol] + hydrogenphosphate [cytosol] + thiosulfate(2-) [cytosol]

1131. tetradecanoate (n-C14:0) diffusion extracellular to periplasm
   tetradecanoate (n-C14:0) [extracellular space] <-> tetradecanoate (n-C14:0) [periplasm]

1132. Tetradecanoate transport via proton symport, periplasmatic
   proton [periplasm] + tetradecanoate (n-C14:0) [periplasm] -> proton [cytosol] + tetradecanoate (n-C14:0) [cytosol]

1133. L-tyrosine diffusion extracellular to periplasm
   L-tyrosine [extracellular space] <-> L-tyrosine [periplasm]

1134. L-tyrosine reversible transport via proton symport, periplasmatic
   proton [periplasm] + L-tyrosine [periplasm] <-> proton [cytosol] + L-tyrosine [cytosol]

1135. uracil diffusion extracellular to periplasm
   uracil [extracellular space] <-> uracil [periplasm]

1136. uracil transport in via proton symport, periplasmatic
   proton [periplasm] + uracil [periplasm] -> proton [cytosol] + uracil [cytosol]

1137. Uridine diffusion extracellular to periplasm
   Uridine [extracellular space] <-> Uridine [periplasm]

1138. Uridine Transport in via Proton Symport Reversible, periplasmatic
   proton [periplasm] + Uridine [periplasm] <-> proton [cytosol] + Uridine [cytosol]

1139. L-valine diffusion extracellular to periplasm
   L-valine [extracellular space] <-> L-valine [periplasm]

1140. L-valine transport via ABC system, periplasmatic
   ATP [cytosol] + Water [cytosol] + L-valine [periplasm] -> ADP [cytosol] + proton [cytosol] + hydrogenphosphate [cytosol] + L-valine [cytosol]

1141. L-valine reversible transport via proton symport, periplasmatic
   proton [periplasm] + L-valine [periplasm] <-> proton [cytosol] + L-valine [cytosol]

1142. Xanthine diffusion extracellular to periplasm
   Xanthine [extracellular space] <-> Xanthine [periplasm]

1143. xanthine transport in via proton symport, periplasmatic
   proton [periplasm] + Xanthine [periplasm] -> proton [cytosol] + Xanthine [cytosol]

1144. xanthosine diffusion extracellular to periplasm
   xanthosine [extracellular space] <-> xanthosine [periplasm]

1145. Xanthosine transport via proton symport (periplasm), periplasmatic
   proton [periplasm] + xanthosine [periplasm] <-> proton [cytosol] + xanthosine [cytosol]

1146. aldehydo-D-xylose diffusion extracellular to periplasm
   aldehydo-D-xylose [extracellular space] <-> aldehydo-D-xylose [periplasm]

1147. D-xylose transport via ABC system, periplasmatic
   ATP [cytosol] + Water [cytosol] + aldehydo-D-xylose [periplasm] -> ADP [cytosol] + proton [cytosol] + hydrogenphosphate [cytosol] + aldehydo-D-xylose [cytosol]

1148. D-Xylose Reversible Transport, periplasmatic
   aldehydo-D-xylose [periplasm] <-> aldehydo-D-xylose [cytosol]

1149. Zinc diffusion extracellular to periplasm
   Zinc [extracellular space] <-> Zinc [periplasm]

1150. zinc transport via ABC system, periplasmatic, EC 3.6.3.5
   ATP [cytosol] + Water [cytosol] + Zinc [periplasm] -> ADP [cytosol] + proton [cytosol] + hydrogenphosphate [cytosol] + Zinc [cytosol]